Maturity onset diabetes of the young - Canis lupus dingo (dingo)
KEGG pathway clud04950
Organism: Canis lupus dingo (dingo) (Eukaryotes > Animals > Mammals > Carnivora)
Derived from the reference map by orthology, which does not show that the pathway is active here.
Class: Human Diseases > Endocrine and metabolic disease

About 2-5% of type II diabetic patients suffer from a monogenic disease with autosomal dominant inheritance. This monogenic form of type II diabetes is called maturity onset diabetes of the young (MODY). We now know that MODY is caused by heterozygous mutations in at least five genes encoding transcription factors: HNF4alpha (MODY1), HNF1alpha (MODY3), PDX1 (MODY4), HNF1beta (MODY5) and NEUROD1 (MODY6). MODY2, which is so far the only subtype not related to a transcription factor, is caused by mutations in the glucokinase gene. Mutations of MODY transcription factor genes lead to abnormal expression of genes involved in pancreatic islet development and metabolism.

## Interactions and regulation (reference wiring, genes placed by orthology)
- Key: -> activation, -| inhibition, => induced expression, =| repressed expression, --- binding, -+- dissociation, ..> indirect effect, -/- lost interaction, ... state change.
- HHEX ..> PDX1
- PDX1 => NR5A2
- MNX1 ..> PDX1
- ONECUT1 => PDX1
- ONECUT1 => HNF1B; NEUROG3
- NEUROG3 => NKX2-2; PAX6; PAX4; NEUROD1
- NKX2-2 ..> NKX6-1
- HES1 -| NEUROG3
- FOXA2 => PDX1
- PDX1 => NKX6-1; HNF4A
- HNF4A => PKLR; SLC2A2
- MAFA => PDX1; INS
- PAX6 => PDX1; IAPP; GCK; INS
- HNF1A => HNF4A; HNF4G; FOXA3
- NKX2-2 => INS; GCK; IAPP
- NEUROD1 => INS; GCK; IAPP

## Genes
- INS (112663225): insulin [K04526]
- HES1 (112678687): transcription factor HES-1 [K06054]
- HNF4A (112673992): hepatocyte nuclear factor 4-alpha isoform X3 [K07292]
- SLC2A2 (112645960): solute carrier family 2, facilitated glucose transporter member 2 isoform X1 [K07593]
- PDX1 (112670098): pancreas/duodenum homeobox protein 1 [K07594]
- MAFA (118353930): transcription factor MafA [K07595]
- HHEX (112672062): hematopoietically-expressed homeobox protein HHEX [K08024]
- MNX1 (112662529): motor neuron and pancreas homeobox protein 1 [K08025]
- ONECUT1 (112675913): hepatocyte nuclear factor 6 [K08026]
- NR5A2 (112667110): nuclear receptor subfamily 5 group A member 2 isoform X3 [K08027]
- NEUROG3 (112651697): neurogenin-3 [K08028]
- NKX2-2 (112673492): homeobox protein Nkx-2.2 isoform X1 [K08029]
- NKX6-1 (112646090): homeobox protein Nkx-6.1 [K08030]
- PAX6 (112663413): paired box protein Pax-6 isoform X1 [K08031]
- PAX4 (112675038): LOW QUALITY PROTEIN: paired box protein Pax-4 [K08032]
- NEUROD1 (112668205): neurogenic differentiation factor 1 [K08033]
- HNF1B (112655139): hepatocyte nuclear factor 1-beta isoform X1 [K08034]
- FOXA2 (112673482): hepatocyte nuclear factor 3-beta isoform X1 [K08035]
- HNF1A (112676690): hepatocyte nuclear factor 1-alpha isoform X1 [K08036]
- HNF4G (112678629): hepatocyte nuclear factor 4-gamma isoform X2 [K08037]
- FOXA3 (112645278): hepatocyte nuclear factor 3-gamma isoform X1 [K08038]
- IAPP (112665479): islet amyloid polypeptide [K08039]
- BHLHA15 (112646314): class A basic helix-loop-helix protein 15 [K08040]
- PKLR (112648931): pyruvate kinase PKLR isoform X2 [K12406; EC 2.7.1.40]
- GCK (112650698): hexokinase-4 isoform X1 [K12407; EC 2.7.1.2]
- RFX6 (112644466): DNA-binding protein RFX6 [K19521]
